L-lysine fermentation to acetate and butanoate in an organism or community that the file does not name
Subsystem of BF (cumbof/muODE), a genome-scale metabolic model of an organism or community that the file does not name. It holds 4 reactions and 4 genes.

reaction | equation | compartment | EC | gene rule | PMID
acetyl-CoA:phosphate acetyltransferase | Phosphate + Acetyl-CoA ⇌ CoA + Acetylphosphate | cytosol | 2.3.1.8 | CR626927_1_402 | -
ATP:acetate phosphotransferase | ATP + Acetate ⇌ ADP + Acetylphosphate | cytosol | 2.7.2.1 | CR626927_1_2135 or CR626927_1_403 | -
ATP:propanoate phosphotransferase | ATP + Propionate ⇌ ADP + Propionyl phosphate | cytosol | 2.7.2.15, 2.7.2.1 | CR626927_1_2135 or CR626927_1_403 | -
Butyryl-CoA dehydrogenase (Etf complex) | 2 NADH + 2 Oxidizedferredoxin + Crotonyl-CoA → 2 NAD + Butyryl-CoA + 2 Reducedferredoxin | cytosol | 1.3.1.109 | CR626927_1_3136 | -